Organism: Homo sapiens
General function: Involved in Rho guanyl-nucleotide exchange factor activity
Specific function: Couples tyrosine kinase signals with the activation of the Rho/Rac GTPases, thus leading to cell differentiation and/or proliferation
Domains: PH (PF00169), C1_1 (PF00130), SH2 (PF00017), SH3_1 (PF00018), RhoGEF (PF00621), CH (PF00307)

## Associated metabolites
DG(14:0/14:0/0:0); DG(14:0/14:1(9Z)/0:0); DG(14:0/15:0/0:0); DG(14:0/16:0/0:0); DG(14:0/16:1(9Z)/0:0); DG(14:0/18:0/0:0); DG(14:0/18:1(11Z)/0:0); DG(14:0/18:1(9Z)/0:0); DG(14:0/18:2(9Z,12Z)/0:0); DG(14:0/18:3(6Z,9Z,12Z)/0:0); DG(14:0/18:3(9Z,12Z,15Z)/0:0); DG(14:0/18:4(6Z,9Z,12Z,15Z)/0:0); DG(14:0/20:0/0:0); DG(14:0/20:1(11Z)/0:0); DG(14:0/20:2(11Z,14Z)/0:0); DG(14:0/20:3(5Z,8Z,11Z)/0:0); DG(14:0/20:3(8Z,11Z,14Z)/0:0); DG(14:0/20:4(5Z,8Z,11Z,14Z)/0:0); DG(14:0/20:4(8Z,11Z,14Z,17Z)/0:0); DG(14:0/20:5(5Z,8Z,11Z,14Z,17Z)/0:0); DG(14:0/22:0/0:0); DG(14:0/22:1(13Z)/0:0); DG(14:0/22:2(13Z,16Z)/0:0); DG(14:0/22:4(7Z,10Z,13Z,16Z)/0:0); DG(14:0/22:5(4Z,7Z,10Z,13Z,16Z)/0:0); DG(14:0/22:5(7Z,10Z,13Z,16Z,19Z)/0:0); DG(14:0/22:6(4Z,7Z,10Z,13Z,16Z,19Z)/0:0); DG(14:0/24:0/0:0); DG(14:0/24:1(15Z)/0:0); DG(14:1(9Z)/14:0/0:0); DG(14:1(9Z)/14:1(9Z)/0:0); DG(14:1(9Z)/15:0/0:0); DG(14:1(9Z)/16:0/0:0); DG(14:1(9Z)/16:1(9Z)/0:0); DG(14:1(9Z)/18:0/0:0); DG(14:1(9Z)/18:1(11Z)/0:0); DG(14:1(9Z)/18:1(9Z)/0:0); DG(14:1(9Z)/18:2(9Z,12Z)/0:0); DG(14:1(9Z)/18:3(6Z,9Z,12Z)/0:0); DG(14:1(9Z)/18:3(9Z,12Z,15Z)/0:0); DG(14:1(9Z)/18:4(6Z,9Z,12Z,15Z)/0:0); DG(14:1(9Z)/20:0/0:0); DG(14:1(9Z)/20:1(11Z)/0:0); DG(14:1(9Z)/20:2(11Z,14Z)/0:0); DG(14:1(9Z)/20:3(5Z,8Z,11Z)/0:0); DG(14:1(9Z)/20:3(8Z,11Z,14Z)/0:0); DG(14:1(9Z)/20:4(5Z,8Z,11Z,14Z)/0:0); DG(14:1(9Z)/20:4(8Z,11Z,14Z,17Z)/0:0); DG(14:1(9Z)/20:5(5Z,8Z,11Z,14Z,17Z)/0:0); DG(14:1(9Z)/22:0/0:0); DG(14:1(9Z)/22:1(13Z)/0:0); DG(14:1(9Z)/22:2(13Z,16Z)/0:0); DG(14:1(9Z)/22:4(7Z,10Z,13Z,16Z)/0:0); DG(14:1(9Z)/22:5(4Z,7Z,10Z,13Z,16Z)/0:0); DG(14:1(9Z)/22:5(7Z,10Z,13Z,16Z,19Z)/0:0); DG(14:1(9Z)/22:6(4Z,7Z,10Z,13Z,16Z,19Z)/0:0); DG(14:1(9Z)/24:0/0:0); DG(14:1(9Z)/24:1(15Z)/0:0); DG(15:0/14:0/0:0); DG(15:0/14:1(9Z)/0:0); DG(15:0/15:0/0:0); DG(15:0/16:0/0:0); DG(15:0/16:1(9Z)/0:0); DG(15:0/18:0/0:0); DG(15:0/18:1(11Z)/0:0); DG(15:0/18:1(9Z)/0:0); DG(15:0/18:2(9Z,12Z)/0:0); DG(15:0/18:3(6Z,9Z,12Z)/0:0); DG(15:0/18:3(9Z,12Z,15Z)/0:0); DG(15:0/18:4(6Z,9Z,12Z,15Z)/0:0); DG(15:0/20:0/0:0); DG(15:0/20:1(11Z)/0:0); DG(15:0/20:2(11Z,14Z)/0:0); DG(15:0/20:3(5Z,8Z,11Z)/0:0); DG(15:0/20:3(8Z,11Z,14Z)/0:0); DG(15:0/20:4(5Z,8Z,11Z,14Z)/0:0); DG(15:0/20:4(8Z,11Z,14Z,17Z)/0:0); DG(15:0/20:5(5Z,8Z,11Z,14Z,17Z)/0:0); DG(15:0/22:0/0:0); DG(15:0/22:1(13Z)/0:0); DG(15:0/22:2(13Z,16Z)/0:0); DG(15:0/22:4(7Z,10Z,13Z,16Z)/0:0); DG(15:0/22:5(4Z,7Z,10Z,13Z,16Z)/0:0); DG(15:0/22:5(7Z,10Z,13Z,16Z,19Z)/0:0); DG(15:0/22:6(4Z,7Z,10Z,13Z,16Z,19Z)/0:0); DG(15:0/24:0/0:0); DG(15:0/24:1(15Z)/0:0); DG(16:0/14:0/0:0); DG(16:0/14:1(9Z)/0:0); DG(16:0/15:0/0:0); DG(16:0/16:0/0:0); DG(16:0/16:1(9Z)/0:0); DG(16:0/18:0/0:0); DG(16:0/18:1(11Z)/0:0); DG(16:0/18:1(9Z)/0:0); DG(16:0/18:2(9Z,12Z)/0:0); DG(16:0/18:3(6Z,9Z,12Z)/0:0); DG(16:0/18:3(9Z,12Z,15Z)/0:0); DG(16:0/18:4(6Z,9Z,12Z,15Z)/0:0); DG(16:0/20:0/0:0); DG(16:0/20:1(11Z)/0:0); DG(16:0/20:2(11Z,14Z)/0:0); DG(16:0/20:3(5Z,8Z,11Z)/0:0); DG(16:0/20:3(8Z,11Z,14Z)/0:0); DG(16:0/20:4(5Z,8Z,11Z,14Z)/0:0); DG(16:0/20:4(8Z,11Z,14Z,17Z)/0:0); DG(16:0/20:5(5Z,8Z,11Z,14Z,17Z)/0:0); DG(16:0/22:0/0:0); DG(16:0/22:1(13Z)/0:0); DG(16:0/22:2(13Z,16Z)/0:0); DG(16:0/22:4(7Z,10Z,13Z,16Z)/0:0); DG(16:0/22:5(4Z,7Z,10Z,13Z,16Z)/0:0); DG(16:0/22:5(7Z,10Z,13Z,16Z,19Z)/0:0); DG(16:0/22:6(4Z,7Z,10Z,13Z,16Z,19Z)/0:0); DG(16:0/24:0/0:0); DG(16:0/24:1(15Z)/0:0); DG(16:1(9Z)/14:0/0:0); DG(16:1(9Z)/14:1(9Z)/0:0); DG(16:1(9Z)/15:0/0:0); DG(16:1(9Z)/16:0/0:0); DG(16:1(9Z)/16:1(9Z)/0:0); DG(16:1(9Z)/18:0/0:0); DG(16:1(9Z)/18:1(11Z)/0:0); DG(16:1(9Z)/18:1(9Z)/0:0); DG(16:1(9Z)/18:2(9Z,12Z)/0:0); DG(16:1(9Z)/18:3(6Z,9Z,12Z)/0:0); DG(16:1(9Z)/18:3(9Z,12Z,15Z)/0:0); DG(16:1(9Z)/18:4(6Z,9Z,12Z,15Z)/0:0); DG(16:1(9Z)/20:0/0:0); DG(16:1(9Z)/20:1(11Z)/0:0); DG(16:1(9Z)/20:2(11Z,14Z)/0:0); DG(16:1(9Z)/20:3(5Z,8Z,11Z)/0:0); DG(16:1(9Z)/20:3(8Z,11Z,14Z)/0:0); DG(16:1(9Z)/20:4(5Z,8Z,11Z,14Z)/0:0); DG(16:1(9Z)/20:4(8Z,11Z,14Z,17Z)/0:0); DG(16:1(9Z)/20:5(5Z,8Z,11Z,14Z,17Z)/0:0); DG(16:1(9Z)/22:0/0:0); DG(16:1(9Z)/22:1(13Z)/0:0); DG(16:1(9Z)/22:2(13Z,16Z)/0:0); DG(16:1(9Z)/22:4(7Z,10Z,13Z,16Z)/0:0); DG(16:1(9Z)/22:5(4Z,7Z,10Z,13Z,16Z)/0:0); DG(16:1(9Z)/22:5(7Z,10Z,13Z,16Z,19Z)/0:0); DG(16:1(9Z)/22:6(4Z,7Z,10Z,13Z,16Z,19Z)/0:0); DG(16:1(9Z)/24:0/0:0); DG(16:1(9Z)/24:1(15Z)/0:0); DG(18:0/14:0/0:0); DG(18:0/14:1(9Z)/0:0); DG(18:0/15:0/0:0); DG(18:0/16:0/0:0); DG(18:0/16:1(9Z)/0:0); DG(18:0/18:0/0:0); DG(18:0/18:1(11Z)/0:0); DG(18:0/18:1(9Z)/0:0); DG(18:0/18:2(9Z,12Z)/0:0); DG(18:0/18:3(6Z,9Z,12Z)/0:0); DG(18:0/18:3(9Z,12Z,15Z)/0:0); DG(18:0/18:4(6Z,9Z,12Z,15Z)/0:0); DG(18:0/20:0/0:0); DG(18:0/20:1(11Z)/0:0); DG(18:0/20:2(11Z,14Z)/0:0); DG(18:0/20:3(5Z,8Z,11Z)/0:0); DG(18:0/20:3(8Z,11Z,14Z)/0:0); DG(18:0/20:4(5Z,8Z,11Z,14Z)/0:0); DG(18:0/20:4(8Z,11Z,14Z,17Z)/0:0); DG(18:0/20:5(5Z,8Z,11Z,14Z,17Z)/0:0); DG(18:0/22:0/0:0); DG(18:0/22:1(13Z)/0:0); DG(18:0/22:2(13Z,16Z)/0:0); DG(18:0/22:4(7Z,10Z,13Z,16Z)/0:0); DG(18:0/22:5(4Z,7Z,10Z,13Z,16Z)/0:0); DG(18:0/22:5(7Z,10Z,13Z,16Z,19Z)/0:0); DG(18:0/22:6(4Z,7Z,10Z,13Z,16Z,19Z)/0:0); DG(18:0/24:0/0:0); DG(18:0/24:1(15Z)/0:0); DG(18:1(11Z)/14:0/0:0); DG(18:1(11Z)/14:1(9Z)/0:0); DG(18:1(11Z)/15:0/0:0); DG(18:1(11Z)/16:0/0:0); DG(18:1(11Z)/16:1(9Z)/0:0); DG(18:1(11Z)/18:0/0:0); DG(18:1(11Z)/18:1(11Z)/0:0); DG(18:1(11Z)/18:1(9Z)/0:0); DG(18:1(11Z)/18:2(9Z,12Z)/0:0); DG(18:1(11Z)/18:3(6Z,9Z,12Z)/0:0); DG(18:1(11Z)/18:3(9Z,12Z,15Z)/0:0); DG(18:1(11Z)/18:4(6Z,9Z,12Z,15Z)/0:0); DG(18:1(11Z)/20:0/0:0); DG(18:1(11Z)/20:1(11Z)/0:0); DG(18:1(11Z)/20:2(11Z,14Z)/0:0); DG(18:1(11Z)/20:3(5Z,8Z,11Z)/0:0); DG(18:1(11Z)/20:3(8Z,11Z,14Z)/0:0); DG(18:1(11Z)/20:4(5Z,8Z,11Z,14Z)/0:0); DG(18:1(11Z)/20:4(8Z,11Z,14Z,17Z)/0:0); DG(18:1(11Z)/20:5(5Z,8Z,11Z,14Z,17Z)/0:0); DG(18:1(11Z)/22:0/0:0); DG(18:1(11Z)/22:1(13Z)/0:0); DG(18:1(11Z)/22:2(13Z,16Z)/0:0); DG(18:1(11Z)/22:4(7Z,10Z,13Z,16Z)/0:0); DG(18:1(11Z)/22:5(4Z,7Z,10Z,13Z,16Z)/0:0); DG(18:1(11Z)/22:5(7Z,10Z,13Z,16Z,19Z)/0:0); DG(18:1(11Z)/22:6(4Z,7Z,10Z,13Z,16Z,19Z)/0:0); DG(18:1(11Z)/24:0/0:0); DG(18:1(11Z)/24:1(15Z)/0:0); DG(18:1(9Z)/14:0/0:0); DG(18:1(9Z)/14:1(9Z)/0:0); DG(18:1(9Z)/15:0/0:0); DG(18:1(9Z)/16:0/0:0); DG(18:1(9Z)/16:1(9Z)/0:0); DG(18:1(9Z)/18:0/0:0); DG(18:1(9Z)/18:1(11Z)/0:0); DG(18:1(9Z)/18:1(9Z)/0:0); DG(18:1(9Z)/18:2(9Z,12Z)/0:0); DG(18:1(9Z)/18:3(6Z,9Z,12Z)/0:0); DG(18:1(9Z)/18:3(9Z,12Z,15Z)/0:0); DG(18:1(9Z)/18:4(6Z,9Z,12Z,15Z)/0:0); DG(18:1(9Z)/20:0/0:0); DG(18:1(9Z)/20:1(11Z)/0:0); DG(18:1(9Z)/20:2(11Z,14Z)/0:0); DG(18:1(9Z)/20:3(5Z,8Z,11Z)/0:0); DG(18:1(9Z)/20:3(8Z,11Z,14Z)/0:0); DG(18:1(9Z)/20:4(5Z,8Z,11Z,14Z)/0:0); DG(18:1(9Z)/20:4(8Z,11Z,14Z,17Z)/0:0); DG(18:1(9Z)/20:5(5Z,8Z,11Z,14Z,17Z)/0:0); DG(18:1(9Z)/22:0/0:0); DG(18:1(9Z)/22:1(13Z)/0:0); DG(18:1(9Z)/22:2(13Z,16Z)/0:0); DG(18:1(9Z)/22:4(7Z,10Z,13Z,16Z)/0:0); DG(18:1(9Z)/22:5(4Z,7Z,10Z,13Z,16Z)/0:0); DG(18:1(9Z)/22:5(7Z,10Z,13Z,16Z,19Z)/0:0); DG(18:1(9Z)/22:6(4Z,7Z,10Z,13Z,16Z,19Z)/0:0); DG(18:1(9Z)/24:0/0:0); DG(18:1(9Z)/24:1(15Z)/0:0); DG(18:2(9Z,12Z)/14:0/0:0); DG(18:2(9Z,12Z)/14:1(9Z)/0:0); DG(18:2(9Z,12Z)/15:0/0:0); DG(18:2(9Z,12Z)/16:0/0:0); DG(18:2(9Z,12Z)/16:1(9Z)/0:0); DG(18:2(9Z,12Z)/18:0/0:0); DG(18:2(9Z,12Z)/18:1(11Z)/0:0); DG(18:2(9Z,12Z)/18:1(9Z)/0:0); DG(18:2(9Z,12Z)/18:2(9Z,12Z)/0:0); DG(18:2(9Z,12Z)/18:3(6Z,9Z,12Z)/0:0); DG(18:2(9Z,12Z)/18:3(9Z,12Z,15Z)/0:0); DG(18:2(9Z,12Z)/18:4(6Z,9Z,12Z,15Z)/0:0); DG(18:2(9Z,12Z)/20:0/0:0); DG(18:2(9Z,12Z)/20:1(11Z)/0:0); DG(18:2(9Z,12Z)/20:2(11Z,14Z)/0:0); DG(18:2(9Z,12Z)/20:3(5Z,8Z,11Z)/0:0); DG(18:2(9Z,12Z)/20:3(8Z,11Z,14Z)/0:0); DG(18:2(9Z,12Z)/20:4(5Z,8Z,11Z,14Z)/0:0); DG(18:2(9Z,12Z)/20:4(8Z,11Z,14Z,17Z)/0:0); DG(18:2(9Z,12Z)/20:5(5Z,8Z,11Z,14Z,17Z)/0:0); DG(18:2(9Z,12Z)/22:0/0:0); DG(18:2(9Z,12Z)/22:1(13Z)/0:0); DG(18:2(9Z,12Z)/22:2(13Z,16Z)/0:0); DG(18:2(9Z,12Z)/22:4(7Z,10Z,13Z,16Z)/0:0); DG(18:2(9Z,12Z)/22:5(4Z,7Z,10Z,13Z,16Z)/0:0); DG(18:2(9Z,12Z)/22:5(7Z,10Z,13Z,16Z,19Z)/0:0); DG(18:2(9Z,12Z)/22:6(4Z,7Z,10Z,13Z,16Z,19Z)/0:0); DG(18:2(9Z,12Z)/24:0/0:0); DG(18:2(9Z,12Z)/24:1(15Z)/0:0); DG(18:3(6Z,9Z,12Z)/14:0/0:0); DG(18:3(6Z,9Z,12Z)/14:1(9Z)/0:0); DG(18:3(6Z,9Z,12Z)/15:0/0:0); DG(18:3(6Z,9Z,12Z)/16:0/0:0); DG(18:3(6Z,9Z,12Z)/16:1(9Z)/0:0); DG(18:3(6Z,9Z,12Z)/18:0/0:0); DG(18:3(6Z,9Z,12Z)/18:1(11Z)/0:0); DG(18:3(6Z,9Z,12Z)/18:1(9Z)/0:0); DG(18:3(6Z,9Z,12Z)/18:2(9Z,12Z)/0:0); DG(18:3(6Z,9Z,12Z)/18:3(6Z,9Z,12Z)/0:0); DG(18:3(6Z,9Z,12Z)/18:3(9Z,12Z,15Z)/0:0); DG(18:3(6Z,9Z,12Z)/18:4(6Z,9Z,12Z,15Z)/0:0); DG(18:3(6Z,9Z,12Z)/20:0/0:0); DG(18:3(6Z,9Z,12Z)/20:1(11Z)/0:0); DG(18:3(6Z,9Z,12Z)/20:2(11Z,14Z)/0:0); DG(18:3(6Z,9Z,12Z)/20:3(5Z,8Z,11Z)/0:0); DG(18:3(6Z,9Z,12Z)/20:3(8Z,11Z,14Z)/0:0); DG(18:3(6Z,9Z,12Z)/20:4(5Z,8Z,11Z,14Z)/0:0); DG(18:3(6Z,9Z,12Z)/20:4(8Z,11Z,14Z,17Z)/0:0); DG(18:3(6Z,9Z,12Z)/20:5(5Z,8Z,11Z,14Z,17Z)/0:0); DG(18:3(6Z,9Z,12Z)/22:0/0:0); DG(18:3(6Z,9Z,12Z)/22:1(13Z)/0:0); DG(18:3(6Z,9Z,12Z)/22:2(13Z,16Z)/0:0); DG(18:3(6Z,9Z,12Z)/22:4(7Z,10Z,13Z,16Z)/0:0); DG(18:3(6Z,9Z,12Z)/22:5(4Z,7Z,10Z,13Z,16Z)/0:0); DG(18:3(6Z,9Z,12Z)/22:5(7Z,10Z,13Z,16Z,19Z)/0:0); DG(18:3(6Z,9Z,12Z)/22:6(4Z,7Z,10Z,13Z,16Z,19Z)/0:0); DG(18:3(6Z,9Z,12Z)/24:0/0:0); DG(18:3(6Z,9Z,12Z)/24:1(15Z)/0:0); DG(18:3(9Z,12Z,15Z)/14:0/0:0); DG(18:3(9Z,12Z,15Z)/14:1(9Z)/0:0); DG(18:3(9Z,12Z,15Z)/15:0/0:0); DG(18:3(9Z,12Z,15Z)/16:0/0:0); DG(18:3(9Z,12Z,15Z)/16:1(9Z)/0:0); DG(18:3(9Z,12Z,15Z)/18:0/0:0); DG(18:3(9Z,12Z,15Z)/18:1(11Z)/0:0); DG(18:3(9Z,12Z,15Z)/18:1(9Z)/0:0); DG(18:3(9Z,12Z,15Z)/18:2(9Z,12Z)/0:0); DG(18:3(9Z,12Z,15Z)/18:3(6Z,9Z,12Z)/0:0); DG(18:3(9Z,12Z,15Z)/18:3(9Z,12Z,15Z)/0:0); DG(18:3(9Z,12Z,15Z)/18:4(6Z,9Z,12Z,15Z)/0:0); DG(18:3(9Z,12Z,15Z)/20:0/0:0); DG(18:3(9Z,12Z,15Z)/20:1(11Z)/0:0); DG(18:3(9Z,12Z,15Z)/20:2(11Z,14Z)/0:0); DG(18:3(9Z,12Z,15Z)/20:3(5Z,8Z,11Z)/0:0); DG(18:3(9Z,12Z,15Z)/20:3(8Z,11Z,14Z)/0:0); DG(18:3(9Z,12Z,15Z)/20:4(5Z,8Z,11Z,14Z)/0:0); DG(18:3(9Z,12Z,15Z)/20:4(8Z,11Z,14Z,17Z)/0:0); DG(18:3(9Z,12Z,15Z)/20:5(5Z,8Z,11Z,14Z,17Z)/0:0); DG(18:3(9Z,12Z,15Z)/22:0/0:0); DG(18:3(9Z,12Z,15Z)/22:1(13Z)/0:0); DG(18:3(9Z,12Z,15Z)/22:2(13Z,16Z)/0:0); DG(18:3(9Z,12Z,15Z)/22:4(7Z,10Z,13Z,16Z)/0:0); DG(18:3(9Z,12Z,15Z)/22:5(4Z,7Z,10Z,13Z,16Z)/0:0); DG(18:3(9Z,12Z,15Z)/22:5(7Z,10Z,13Z,16Z,19Z)/0:0); DG(18:3(9Z,12Z,15Z)/22:6(4Z,7Z,10Z,13Z,16Z,19Z)/0:0); DG(18:3(9Z,12Z,15Z)/24:0/0:0); DG(18:3(9Z,12Z,15Z)/24:1(15Z)/0:0); DG(18:4(6Z,9Z,12Z,15Z)/14:0/0:0); DG(18:4(6Z,9Z,12Z,15Z)/14:1(9Z)/0:0); DG(18:4(6Z,9Z,12Z,15Z)/15:0/0:0); DG(18:4(6Z,9Z,12Z,15Z)/16:0/0:0); DG(18:4(6Z,9Z,12Z,15Z)/16:1(9Z)/0:0); DG(18:4(6Z,9Z,12Z,15Z)/18:0/0:0); DG(18:4(6Z,9Z,12Z,15Z)/18:1(11Z)/0:0); DG(18:4(6Z,9Z,12Z,15Z)/18:1(9Z)/0:0); DG(18:4(6Z,9Z,12Z,15Z)/18:2(9Z,12Z)/0:0); DG(18:4(6Z,9Z,12Z,15Z)/18:3(6Z,9Z,12Z)/0:0); DG(18:4(6Z,9Z,12Z,15Z)/18:3(9Z,12Z,15Z)/0:0); DG(18:4(6Z,9Z,12Z,15Z)/18:4(6Z,9Z,12Z,15Z)/0:0); DG(18:4(6Z,9Z,12Z,15Z)/20:0/0:0); DG(18:4(6Z,9Z,12Z,15Z)/20:1(11Z)/0:0); DG(18:4(6Z,9Z,12Z,15Z)/20:2(11Z,14Z)/0:0); DG(18:4(6Z,9Z,12Z,15Z)/20:3(5Z,8Z,11Z)/0:0); DG(18:4(6Z,9Z,12Z,15Z)/20:3(8Z,11Z,14Z)/0:0); DG(18:4(6Z,9Z,12Z,15Z)/20:4(5Z,8Z,11Z,14Z)/0:0); DG(18:4(6Z,9Z,12Z,15Z)/20:4(8Z,11Z,14Z,17Z)/0:0); DG(18:4(6Z,9Z,12Z,15Z)/20:5(5Z,8Z,11Z,14Z,17Z)/0:0); DG(18:4(6Z,9Z,12Z,15Z)/22:0/0:0); DG(18:4(6Z,9Z,12Z,15Z)/22:1(13Z)/0:0); DG(18:4(6Z,9Z,12Z,15Z)/22:2(13Z,16Z)/0:0); DG(18:4(6Z,9Z,12Z,15Z)/22:4(7Z,10Z,13Z,16Z)/0:0); DG(18:4(6Z,9Z,12Z,15Z)/22:5(4Z,7Z,10Z,13Z,16Z)/0:0); DG(18:4(6Z,9Z,12Z,15Z)/22:5(7Z,10Z,13Z,16Z,19Z)/0:0); DG(18:4(6Z,9Z,12Z,15Z)/22:6(4Z,7Z,10Z,13Z,16Z,19Z)/0:0); DG(18:4(6Z,9Z,12Z,15Z)/24:0/0:0); DG(18:4(6Z,9Z,12Z,15Z)/24:1(15Z)/0:0); DG(20:0/14:0/0:0); DG(20:0/14:1(9Z)/0:0); DG(20:0/15:0/0:0); DG(20:0/16:0/0:0); DG(20:0/16:1(9Z)/0:0); DG(20:0/18:0/0:0); DG(20:0/18:1(11Z)/0:0); DG(20:0/18:1(9Z)/0:0); DG(20:0/18:2(9Z,12Z)/0:0); DG(20:0/18:3(6Z,9Z,12Z)/0:0); DG(20:0/18:3(9Z,12Z,15Z)/0:0); DG(20:0/18:4(6Z,9Z,12Z,15Z)/0:0); DG(20:0/20:0/0:0); DG(20:0/20:1(11Z)/0:0); DG(20:0/20:2(11Z,14Z)/0:0); DG(20:0/20:3(5Z,8Z,11Z)/0:0); DG(20:0/20:3(8Z,11Z,14Z)/0:0); DG(20:0/20:4(5Z,8Z,11Z,14Z)/0:0); DG(20:0/20:4(8Z,11Z,14Z,17Z)/0:0); DG(20:0/20:5(5Z,8Z,11Z,14Z,17Z)/0:0); DG(20:0/22:0/0:0); DG(20:0/22:1(13Z)/0:0); DG(20:0/22:2(13Z,16Z)/0:0); DG(20:0/22:4(7Z,10Z,13Z,16Z)/0:0); DG(20:0/22:5(4Z,7Z,10Z,13Z,16Z)/0:0); DG(20:0/22:5(7Z,10Z,13Z,16Z,19Z)/0:0); DG(20:0/22:6(4Z,7Z,10Z,13Z,16Z,19Z)/0:0); DG(20:0/24:0/0:0); DG(20:0/24:1(15Z)/0:0); DG(20:1(11Z)/14:0/0:0); DG(20:1(11Z)/14:1(9Z)/0:0); DG(20:1(11Z)/15:0/0:0); DG(20:1(11Z)/16:0/0:0); DG(20:1(11Z)/16:1(9Z)/0:0); DG(20:1(11Z)/18:0/0:0); DG(20:1(11Z)/18:1(11Z)/0:0); DG(20:1(11Z)/18:1(9Z)/0:0); DG(20:1(11Z)/18:2(9Z,12Z)/0:0); DG(20:1(11Z)/18:3(6Z,9Z,12Z)/0:0); DG(20:1(11Z)/18:3(9Z,12Z,15Z)/0:0); DG(20:1(11Z)/18:4(6Z,9Z,12Z,15Z)/0:0); DG(20:1(11Z)/20:0/0:0); DG(20:1(11Z)/20:1(11Z)/0:0); DG(20:1(11Z)/20:2(11Z,14Z)/0:0); DG(20:1(11Z)/20:3(5Z,8Z,11Z)/0:0); DG(20:1(11Z)/20:3(8Z,11Z,14Z)/0:0); DG(20:1(11Z)/20:4(5Z,8Z,11Z,14Z)/0:0); DG(20:1(11Z)/20:4(8Z,11Z,14Z,17Z)/0:0); DG(20:1(11Z)/20:5(5Z,8Z,11Z,14Z,17Z)/0:0); DG(20:1(11Z)/22:0/0:0); DG(20:1(11Z)/22:1(13Z)/0:0); DG(20:1(11Z)/22:2(13Z,16Z)/0:0); DG(20:1(11Z)/22:4(7Z,10Z,13Z,16Z)/0:0); DG(20:1(11Z)/22:5(4Z,7Z,10Z,13Z,16Z)/0:0); DG(20:1(11Z)/22:5(7Z,10Z,13Z,16Z,19Z)/0:0); DG(20:1(11Z)/22:6(4Z,7Z,10Z,13Z,16Z,19Z)/0:0); DG(20:1(11Z)/24:0/0:0); DG(20:1(11Z)/24:1(15Z)/0:0); DG(20:2(11Z,14Z)/14:0/0:0); DG(20:2(11Z,14Z)/14:1(9Z)/0:0); DG(20:2(11Z,14Z)/15:0/0:0); DG(20:2(11Z,14Z)/16:0/0:0); DG(20:2(11Z,14Z)/16:1(9Z)/0:0); DG(20:2(11Z,14Z)/18:0/0:0); DG(20:2(11Z,14Z)/18:1(11Z)/0:0); DG(20:2(11Z,14Z)/18:1(9Z)/0:0); DG(20:2(11Z,14Z)/18:2(9Z,12Z)/0:0); DG(20:2(11Z,14Z)/18:3(6Z,9Z,12Z)/0:0); DG(20:2(11Z,14Z)/18:3(9Z,12Z,15Z)/0:0); DG(20:2(11Z,14Z)/18:4(6Z,9Z,12Z,15Z)/0:0); DG(20:2(11Z,14Z)/20:0/0:0); DG(20:2(11Z,14Z)/20:1(11Z)/0:0); DG(20:2(11Z,14Z)/20:2(11Z,14Z)/0:0); DG(20:2(11Z,14Z)/20:3(5Z,8Z,11Z)/0:0); DG(20:2(11Z,14Z)/20:3(8Z,11Z,14Z)/0:0); DG(20:2(11Z,14Z)/20:4(5Z,8Z,11Z,14Z)/0:0); DG(20:2(11Z,14Z)/20:4(8Z,11Z,14Z,17Z)/0:0); DG(20:2(11Z,14Z)/20:5(5Z,8Z,11Z,14Z,17Z)/0:0); DG(20:2(11Z,14Z)/22:0/0:0); DG(20:2(11Z,14Z)/22:1(13Z)/0:0); DG(20:2(11Z,14Z)/22:2(13Z,16Z)/0:0); DG(20:2(11Z,14Z)/22:4(7Z,10Z,13Z,16Z)/0:0); DG(20:2(11Z,14Z)/22:5(4Z,7Z,10Z,13Z,16Z)/0:0); DG(20:2(11Z,14Z)/22:5(7Z,10Z,13Z,16Z,19Z)/0:0); DG(20:2(11Z,14Z)/22:6(4Z,7Z,10Z,13Z,16Z,19Z)/0:0); DG(20:2(11Z,14Z)/24:0/0:0); DG(20:2(11Z,14Z)/24:1(15Z)/0:0); DG(20:3(5Z,8Z,11Z)/14:0/0:0); DG(20:3(5Z,8Z,11Z)/14:1(9Z)/0:0); DG(20:3(5Z,8Z,11Z)/15:0/0:0); DG(20:3(5Z,8Z,11Z)/16:0/0:0); DG(20:3(5Z,8Z,11Z)/16:1(9Z)/0:0); DG(20:3(5Z,8Z,11Z)/18:0/0:0); DG(20:3(5Z,8Z,11Z)/18:1(11Z)/0:0); DG(20:3(5Z,8Z,11Z)/18:1(9Z)/0:0); DG(20:3(5Z,8Z,11Z)/18:2(9Z,12Z)/0:0); DG(20:3(5Z,8Z,11Z)/18:3(6Z,9Z,12Z)/0:0); DG(20:3(5Z,8Z,11Z)/18:3(9Z,12Z,15Z)/0:0); DG(20:3(5Z,8Z,11Z)/18:4(6Z,9Z,12Z,15Z)/0:0); DG(20:3(5Z,8Z,11Z)/20:0/0:0); DG(20:3(5Z,8Z,11Z)/20:1(11Z)/0:0); DG(20:3(5Z,8Z,11Z)/20:2(11Z,14Z)/0:0); DG(20:3(5Z,8Z,11Z)/20:3(5Z,8Z,11Z)/0:0); DG(20:3(5Z,8Z,11Z)/20:3(8Z,11Z,14Z)/0:0); DG(20:3(5Z,8Z,11Z)/20:4(5Z,8Z,11Z,14Z)/0:0); DG(20:3(5Z,8Z,11Z)/20:4(8Z,11Z,14Z,17Z)/0:0); DG(20:3(5Z,8Z,11Z)/20:5(5Z,8Z,11Z,14Z,17Z)/0:0); DG(20:3(5Z,8Z,11Z)/22:0/0:0); DG(20:3(5Z,8Z,11Z)/22:1(13Z)/0:0); DG(20:3(5Z,8Z,11Z)/22:2(13Z,16Z)/0:0); DG(20:3(5Z,8Z,11Z)/22:4(7Z,10Z,13Z,16Z)/0:0); DG(20:3(5Z,8Z,11Z)/22:5(4Z,7Z,10Z,13Z,16Z)/0:0); DG(20:3(5Z,8Z,11Z)/22:5(7Z,10Z,13Z,16Z,19Z)/0:0); DG(20:3(5Z,8Z,11Z)/22:6(4Z,7Z,10Z,13Z,16Z,19Z)/0:0); DG(20:3(5Z,8Z,11Z)/24:0/0:0); DG(20:3(5Z,8Z,11Z)/24:1(15Z)/0:0); DG(20:3(8Z,11Z,14Z)/14:0/0:0); DG(20:3(8Z,11Z,14Z)/14:1(9Z)/0:0); DG(20:3(8Z,11Z,14Z)/15:0/0:0); DG(20:3(8Z,11Z,14Z)/16:0/0:0); DG(20:3(8Z,11Z,14Z)/16:1(9Z)/0:0); DG(20:3(8Z,11Z,14Z)/18:0/0:0); DG(20:3(8Z,11Z,14Z)/18:1(11Z)/0:0); DG(20:3(8Z,11Z,14Z)/18:1(9Z)/0:0); DG(20:3(8Z,11Z,14Z)/18:2(9Z,12Z)/0:0); DG(20:3(8Z,11Z,14Z)/18:3(6Z,9Z,12Z)/0:0); DG(20:3(8Z,11Z,14Z)/18:3(9Z,12Z,15Z)/0:0); DG(20:3(8Z,11Z,14Z)/18:4(6Z,9Z,12Z,15Z)/0:0); DG(20:3(8Z,11Z,14Z)/20:0/0:0); DG(20:3(8Z,11Z,14Z)/20:1(11Z)/0:0); DG(20:3(8Z,11Z,14Z)/20:2(11Z,14Z)/0:0); DG(20:3(8Z,11Z,14Z)/20:3(5Z,8Z,11Z)/0:0)

Protein: Proto-oncogene vav (gene VAV1, UniProt P15498, HMDBP10969, locus 19p13.2) (part 1 of 2)